Cysteine and methionine metabolism in Veillonella sp. HPA0037
Subsystem of 1203593.0 (lanl/friendlyNets), a genome-scale metabolic model of Veillonella sp. HPA0037. It holds 21 reactions and 17 genes.
The model file names no subsystems; reactions are grouped by the subsystem or pathway that their identifiers have in BiGG, VMH, KEGG or MetaCyc, so a group may be only a fragment of its pathway.

1. acetyl-CoA:L-serine O-acetyltransferase, EC 2.3.1.30
   Acetyl-CoA + L-Serine -> CoA + O-Acetyl-L-serine  (cytosol)
   Genes: EPD79419.1

2. O3-acetyl-L-serine:hydrogen-sulfide 2-amino-2-carboxyethyltransferase, EC 2.5.1.47, 2.5.1.65
   H2S + O-Acetyl-L-serine -> Acetate + L-Cysteine  (cytosol)
   Genes: EPD78976.1

3. O-Acetyl-L-homoserine succinate-lyase (adding cysteine), EC 2.5.1.48
   L-Cysteine + O-Acetyl-L-homoserine <-> Acetate + H+ + Cystathionine  (cytosol)
   Genes: EPD79388.1

4. RXN-721
   L-Cysteine + O-Acetyl-L-homoserine <-> (2R)-2-azaniumyl-4-{[(2R)-2-azaniumyl-2-carboxylatoethyl]sulfanyl}butanoate + Acetate + H+  (cytosol)
   Genes: EPD79388.1

5. O-Succinyl-L-homoserine succinate-lyase (adding cysteine), EC 2.5.1.48, 4.2.99.9
   L-Cysteine + O-Succinyl-L-homoserine <-> Succinate + H+ + (2R)-2-azaniumyl-4-{[(2R)-2-azaniumyl-2-carboxylatoethyl]sulfanyl}butanoate  (cytosol)
   Genes: EPD79385.1 or EPD79388.1

6. L-Cysteine:2-oxoglutarate aminotransferase, EC 2.6.1.1, 2.6.1.3
   2-Oxoglutarate + L-Cysteine <-> Mercaptopyruvate + L-Glutamate  (cytosol)
   Genes: EPD80372.1

7. 3-Mercaptopyruvate:cyanide sulfurtransferase, EC 2.8.1.2
   Sulfite + Mercaptopyruvate -> Pyruvate + H2S2O3  (cytosol)

8. O-acetyl-L-homoserine acetate-lyase (L-homocysteine forming)
   O-Acetyl-L-homoserine + H2S2O3 + trdrd -> Acetate + H+ + Sulfite + Homocysteine + trdox  (cytosol)
   Genes: EPD79385.1

9. S-Adenosyl-L-methionine:L-homocysteine S-methyltransferase, EC 2.1.1.10
   Homocysteine + S-Adenosyl-L-methionine -> L-Methionine + S-Adenosyl-homocysteine + H+  (cytosol)
   Genes: EPD79302.1

10. S-Adenosyl-L-homocysteine hydrolase, EC 3.3.1.1
   H2O + S-Adenosyl-homocysteine <-> Homocysteine + Adenosine  (cytosol)
   Genes: EPD80210.1

11. 5-Methyltetrahydrofolate:L-homocysteine S-methyltransferase, EC 2.1.1.13
   Homocysteine + 5-Methyltetrahydrofolate <-> L-Methionine + Tetrahydrofolate  (cytosol)
   Genes: EPD79108.1 or EPD79107.1

12. ATP:L-methionine S-adenosyltransferase, EC 2.5.1.6
   H2O + ATP + L-Methionine -> Phosphate + PPi + S-Adenosyl-L-methionine + H+  (cytosol)
   Genes: EPD80110.1

13. S-adenosyl-L-methionine carboxy-lyase [(5-deoxy-5-adenosyl)(3-aminopropyl)methylsulfonium-forming], EC 4.1.1.50
   S-Adenosyl-L-methionine + H+ -> CO2 + S-Adenosylmethioninamine  (cytosol)
   Genes: EPD79214.1 or EPD80290.1

14. S-Adenosylmethioninamine:putrescine 3-aminopropyltransferase, EC 2.5.1.16
   S-Adenosylmethioninamine + Putrescine -> Spermidine + H+ + 5-Methylthioadenosine  (cytosol)
   Genes: EPD77160.1

15. S-methyl-5'-thioadenosine:phosphate S-methyl-5-thio-alpha-D-ribosyl-transferase, EC 2.4.2.28
   5-Methylthioadenosine + Phosphate <-> Adenine + methylthioribose-1-phosphate  (cytosol)
   Genes: EPD80212.1

16. 5-Methylthio-5-deoxy-D-ribose-1-phosphate ketol-isomerase, EC 5.3.1.23
   methylthioribose-1-phosphate <-> methylthioribulose-1-phosphate  (cytosol)
   Genes: EPD80211.1

17. L-methionine:oxidized-thioredoxin S-oxidoreductase, EC 1.8.4.13, 1.8.4.14
   H2O + L-Methionine + trdox <-> L-Methionine S-oxide + trdrd  (cytosol)
   Genes: EPD79888.1

18. O-acetyl-L-homoserine:hydrogen sulfide S-(3-amino-3-carboxypropyl)transferase, EC 2.5.1.49, 4.2.99.10
   H2S + O-Acetyl-L-homoserine -> Acetate + Homocysteine  (cytosol)
   Genes: EPD79385.1

19. Succinyl-CoA:L-homoserine O-succinyltransferase, EC 2.3.1.46
   Succinyl-CoA + L-Homoserine -> CoA + O-Succinyl-L-homoserine  (cytosol)
   Genes: EPD79386.1

20. O4-succinyl-L-homoserine:hydrogen sulfide S-(3-amino-3-carboxypropyl)transferase, EC 2.5.1.-, 2.5.1.48
   O-Succinyl-L-homoserine + H2S -> Succinate + Homocysteine  (cytosol)
   Genes: EPD79385.1 or EPD79388.1

21. O-Succinyl-L-homoserine succinate-lyase (deaminating; 2-oxobutanoate-forming), EC 2.5.1.48, 4.3.1.-
   H2O + O-Succinyl-L-homoserine -> NH3 + Succinate + H+ + 2-Oxobutyrate  (cytosol)
   Genes: EPD79388.1

Genes: EPD79419.1, EPD79302.1, EPD78976.1, EPD80211.1, EPD80212.1, EPD79385.1, EPD79388.1, EPD80110.1, EPD80372.1, EPD79888.1, EPD79108.1, EPD79107.1, EPD77160.1, EPD80210.1, EPD79386.1, EPD79214.1, EPD80290.1